One subsystem of bin5.mdl (vicru93/Community-scale-metabolic-modelling-in-AD), a genome-scale metabolic model of an organism or community that the file does not name: 3 reactions and 4 genes.
The model file names no subsystems; reactions are grouped by the subsystem or pathway that their identifiers have in BiGG, VMH, KEGG or MetaCyc, so a group may be only a fragment of its pathway.

reaction | equation | compartment | EC | gene rule | PMID
ATP:D-fructose-6-phosphate 1-phosphotransferase | ATP + D-fructose-6-phosphate => ADP + H+ + D-fructose-1,6-bisphosphate | cytosol | 2.7.1.11 | f_Oscillospiraceae_g_s_.CDS.847_mRNA and f_Oscillospiraceae_g_s_.CDS.847 | -
D-fructose-1,6-bisphosphate D-glyceraldehyde-3-phosphate-lyase (glycerone-phosphate-forming) | D-fructose-1,6-bisphosphate <=> Glycerone-phosphate + Glyceraldehyde3-phosphate | cytosol | 4.1.2.13 | f_Oscillospiraceae_g_s_.CDS.848_mRNA and f_Oscillospiraceae_g_s_.CDS.848 | -
S-(hydroxymethyl)glutathione synthase | GSH + Formaldehyde <=> S-(Hydroxymethyl)glutathione | cytosol | 4.4.1.22 | - | -

Subsystem: Methane metabolism